De Novo Triacylglycerol Biosynthesis TG(i-20:0/a-21:0/i-15:0) (SMP0040322, PW041226)

Organism: Homo sapiens
Category: Metabolite Pathway / Metabolic

Description
A triglyceride (TG, triacylglycerol, TAG, or triacylglyceride) is an ester derived from glycerol and three fatty acids. Triglycerides are the main constituents of body fat in humans and other animals, as well as vegetable fat. They are also present in the blood to enable the bidirectional transference of adipose fat and blood glucose from the liver, and are a major component of human skin oils. (Wikipedia) De novo biosynthesis of triglycerides is also known as the phosphatidic acid pathway, and it is mainly associated with the liver and adipose tissue. All membrane-localized enzymes are coloured dark green in the image. First, dihydroxyacetone phosphate (or glycerone phosphate) from glycolysis is used by the cytosolic enzyme glycerol-3-phosphate dehydrogenase [NAD(+)] to synthesize sn-glycerol 3-phosphate. Second, the mitochondrial outer membrane enzyme glycerol-3-phosphate acyltransferase esterifies an acyl-group to the sn-1 position of sn-glycerol 3-phosphate to form 1-acyl-sn-glycerol 3-phosphate (lysophosphatidic acid or LPA). The next three steps are localized to the endoplasmic reticulum membrane. The enzyme 1-acyl-sn-glycerol-3-phosphate acyltransferase converts LPA into phosphatidic acid (1,2-diacyl-sn-glycerol 3-phosphate) by esterifying an acyl-group to the sn-2 position of the glycerol backbone. Next, magnesium-dependent phosphatidate phosphatase catalyzes the conversion of phosphatidic acid into diacylglycerol. Last, the enzyme diacylglycerol O-acyltransferase synthesizes triacylglycerol from diacylglycerol and a fatty acyl-CoA.

Reactions
1. NADH + Dihydroxyacetone phosphate + Hydrogen Ion => NAD + Glycerol 3-phosphate; enzyme: Glycerol-3-phosphate dehydrogenase [NAD(+)], cytoplasmic (GPD1)
2. Isoeicosanoyl-CoA + Glycerol 3-phosphate => Coenzyme A + LPA(i-20:0/0:0); enzyme: Glycerol-3-phosphate acyltransferase 1, mitochondrial (GPAM)
3. LPA(i-20:0/0:0) + Anteisoheneicosanoyl-CoA => Coenzyme A + PA(i-20:0/a-21:0); enzyme: 1-acyl-sn-glycerol-3-phosphate acyltransferase alpha (AGPAT1)
4. PA(i-20:0/a-21:0) + Water => DG(i-20:0/a-21:0/0:0) + Phosphate; enzyme: Phosphatidate phosphatase LPIN1 (LPIN1)
5. Isopentadecanoyl-CoA + DG(i-20:0/a-21:0/0:0) => Coenzyme A + TG(i-20:0/a-21:0/i-15:0); enzyme: Diacylglycerol O-acyltransferase 1 (DGAT1)

Linked pathways
Glycolysis via Dihydroxyacetone phosphate

Proteins
Glycerol-3-phosphate acyltransferase 1, mitochondrial (GPAM, Q9HCL2); Glycerol-3-phosphate dehydrogenase [NAD(+)], cytoplasmic (GPD1, P21695); 1-acyl-sn-glycerol-3-phosphate acyltransferase alpha (AGPAT1, Q99943); Diacylglycerol O-acyltransferase 1 (DGAT1, O75907); Phosphatidate phosphatase LPIN1 (LPIN1, Q14693)

Metabolites
Anteisoheneicosanoyl-CoA; Coenzyme A; DG(i-20:0/a-21:0/0:0); Dihydroxyacetone phosphate; Glycerol 3-phosphate; Hydrogen Ion; Isoeicosanoyl-CoA; Isopentadecanoyl-CoA; LPA(i-20:0/0:0); NAD; NADH; PA(i-20:0/a-21:0); Phosphate; TG(i-20:0/a-21:0/i-15:0); Water

References
PMID 18238778, PMID 21873652, PMID 16214399, PMID 8944226, PMID 24549054, PMID 7772607, PMID 14702039, PMID 17974005